Purine synthesis in Blastococcus massiliensis AP3
Subsystem of AGORA 1.03 Blastococcus massiliensis AP3, a genome-scale metabolic model of Blastococcus massiliensis AP3. It holds 11 reactions and 13 genes.

1. adenylsuccinate lyase (ADSL1r), EC 4.3.2.2
   N6-(1,2-Dicarboxyethyl)-AMP <-> AMP + Fumarate  (cytosol)
   Genes: g.208017.CDS.2720 or g.208017.CDS.2720

2. adenylosuccinate lyase (ADSL2r), EC 4.3.2.2
   (S)-2-[5-Amino-1-(5-phospho-D-ribosyl)imidazole-4-carboxamido]succinate <-> 5-Amino-1-(5-Phospho-D-ribosyl)imidazole-4-carboxamide + Fumarate  (cytosol)
   Genes: g.208017.CDS.2720 or g.208017.CDS.2720

3. Phosphoribosylaminoimidazolecarboxamide Formyltransferase (AICART), EC 2.1.2.3
   10-Formyltetrahydrofolate + 5-Amino-1-(5-Phospho-D-ribosyl)imidazole-4-carboxamide <-> 5-Formamido-1-(5-phospho-D-ribosyl)imidazole-4-carboxamide + 5,6,7,8-Tetrahydrofolate  (cytosol)
   Genes: g.208017.CDS.2561 and g.208017.CDS.2561

4. IMP Cyclohydrolase (IMPC), EC 2.1.2.3, 3.5.4.10
   H2O + IMP <-> 5-Formamido-1-(5-phospho-D-ribosyl)imidazole-4-carboxamide  (cytosol)
   Genes: g.208017.CDS.2561 and g.208017.CDS.2561

5. Glutamine Phosphoribosyldiphosphate Amidotransferase (GLUPRT), EC 2.4.2.14
   L-glutamine + H2O + 5-Phospho-alpha-D-ribose 1-diphosphate -> L-glutamate(1-) + Diphosphate + 5-Phospho-beta-D-ribosylamine  (cytosol)
   Genes: g.208017.CDS.2353 or g.208017.CDS.11

6. phosphoribosylglycinamide synthetase (PRAGS)
   ATP + Glycine + 5-Phospho-beta-D-ribosylamine -> ADP + N1-(5-Phospho-D-ribosyl)glycinamide + H+ + phosphate  (cytosol)
   Genes: g.208017.CDS.2257

7. phosphoribosylglycinamide formyltransferase, irreversible (GARFTi)
   10-Formyltetrahydrofolate + N1-(5-Phospho-D-ribosyl)glycinamide -> N2-Formyl-N1-(5-phospho-D-ribosyl)glycinamide + H+ + 5,6,7,8-Tetrahydrofolate  (cytosol)
   Genes: g.208017.CDS.2836 or g.208017.CDS.2836

8. Phosphoribosylformylglycinamidine Synthase (PRFGS), EC 6.3.5.3
   ATP + N2-Formyl-N1-(5-phospho-D-ribosyl)glycinamide + L-glutamine + H2O -> ADP + 2-(Formamido)-N1-(5-phospho-D-ribosyl)acetamidine + L-glutamate(1-) + H+ + phosphate  (cytosol)
   Genes: g.208017.CDS.2573 and g.208017.CDS.2279 and g.208017.CDS.2293

9. phosphoribosylaminoimidazole synthase (PRAIS), EC 6.3.3.1
   ATP + 2-(Formamido)-N1-(5-phospho-D-ribosyl)acetamidine -> ADP + 5-amino-1-(5-phospho-D-ribosyl)imidazole + 2 H+ + phosphate  (cytosol)
   Genes: g.208017.CDS.2475 or g.208017.CDS.2475

10. Phosphoribosylaminoimidazole carboxylase (AIRC4)
   5-amino-1-(5-phospho-D-ribosyl)imidazole + ATP + Bicarbonate -> 5-amino-1-(5-phospho-D-ribosyl)imidazole-4-carboxylate + ADP + H+ + phosphate  (cytosol)
   Genes: g.208017.CDS.2173 and g.208017.CDS.2039

11. phosphoribosylaminoimidazolesuccinocarboxamide synthase (PRASCSi), EC 6.3.2.6
   5-amino-1-(5-phospho-D-ribosyl)imidazole-4-carboxylate + L-aspartate(1-) + ATP -> (S)-2-[5-Amino-1-(5-phospho-D-ribosyl)imidazole-4-carboxamido]succinate + ADP + H+ + phosphate  (cytosol)
   Genes: g.208017.CDS.2559 or g.208017.CDS.2475

Genes: g.208017.CDS.2720, g.208017.CDS.2561, g.208017.CDS.2173, g.208017.CDS.2039, g.208017.CDS.2836, g.208017.CDS.2353, g.208017.CDS.11, g.208017.CDS.2257, g.208017.CDS.2475, g.208017.CDS.2559, g.208017.CDS.2573, g.208017.CDS.2279, g.208017.CDS.2293